pyrimidine deoxyribonucleosides degradation in an organism or community that the file does not name
Subsystem of filtered-Reactions.tbl (DriesClose/Validation-PaRMMoSaHN), a genome-scale metabolic model of an organism or community that the file does not name. It holds 3 reactions and 1 gene.

1. Uridine:phosphate alpha-D-ribosyltransferase, EC 2.4.2.3, 2.4.2.2
   Phosphate + Uridine ⇌ Uracil + Ribose 1-phosphate  (cytosol)
   Genes: HFBJIN_16240

2. Cytidine:orthophosphate alpha-D-ribosyltransferase, EC 2.4.2.3, 2.4.2.2
   Phosphate + Cytidine ⇌ Ribose 1-phosphate + Cytosine  (cytosol)
   Genes: HFBJIN_16240

3. Pyrimidine-nucleoside:orthophosphate alpha-D-ribosyltransferase, EC 2.4.2.3, 2.4.2.2
   Phosphate + N-D-Ribosylpyrimidine → H+ + Ribose 1-phosphate + Pyrimidine  (cytosol)
   Genes: HFBJIN_16240